Cellular response to anaerobic conditions in Saccharomyces cerevisiae S288C
Subsystem of Model Exported from COBRA Toolbox (hongzhonglu/yeast_GEM_multi_omics_analysis), a genome-scale metabolic model of Saccharomyces cerevisiae S288C. It holds 3 reactions and 2 genes.

1. soluble fumarate reductase
   FADH2 + fumarate ⇌ FAD + H+ + succinate  (cytoplasm)
   Genes: FRD1 [YEL047C]
   Note: model.S(601,351) curated (PR #222)

2. fumarate reductase (FMN)
   FMNH2 + fumarate ⇌ FMN + H+ + succinate  (cytoplasm)
   Genes: FRD1 [YEL047C]
   Note: MetaNetX ID curated (PR #220) | alternative MetaNetX ID MNXR99636 (PR #220) | model.S(601,767) curated (PR #222)

3. succinate:NAD+ oxidoreductase
   fumarate + H+ + NADH → NAD + succinate  (cytoplasm)
   Genes: OSM1 [YJR051W]
   Note: added after new annotation (PR #142) | rxnDirection curated (PR #227)

Genes: FRD1, OSM1